Glycerolipid metabolism - Dehalococcoides mccartyi CG1
KEGG pathway dmx00561
Organism: Dehalococcoides mccartyi CG1 (Prokaryotes > Bacteria > Chloroflexota > Dehalococcoides)
Genes are placed on KEGG's reference pathway by orthology. The organism may not use every step.
Class: Metabolism > Lipid metabolism

## Reactions
1-Acylglycerol => Glycerol. 1-Acylglycerol + H2O <=> Glycerol + Fatty acid (R01351, EC 3.1.1.23). Catalysed by acylglycerol lipase: X792_00920.
Acyl phosphate + sn-Glycerol 3-phosphate => 1-Acyl-sn-glycerol 3-phosphate. Acyl phosphate + sn-Glycerol 3-phosphate <=> 1-Acyl-sn-glycerol 3-phosphate + Orthophosphate (R12241, EC 2.3.1.275). Catalysed by acyl phosphate:glycerol-3-phosphate acyltransferase: X792_06785, X792_00040, X792_04395, X792_06545, X792_08065.
1,2-Diacyl-sn-glycerol => Phosphatidate. ATP + 1,2-Diacyl-sn-glycerol <=> ADP + Phosphatidate (R02240, EC 2.7.1.107). Catalysed by diacylglycerol kinase (ATP): X792_01990.
Acyl-[acyl-carrier protein] => Acyl phosphate. Acyl-[acyl-carrier protein] + Orthophosphate <=> Acyl phosphate + Acyl-carrier protein (R12240, EC 2.3.1.274). Catalysed by phosphate acyltransferase: X792_02635.
